model_spneumoniaeR6 (BioSystemsUM/BioISO): Fructose and mannose metabolism
Organism: an organism or community that the file does not name
6 reactions and 8 genes.

1. D-Mannose6-phosphate<=>beta-D-Fructose6-phosphate, EC 5.3.1.8
   D-Mannose 6-phosphate <=> beta-D-Fructose 6-phosphate  (cytoplasmic)
   Genes: pmi

2. ATP+beta-D-Fructose6-phosphate=>ADP+beta-D-Fructose1,6-bisphosphate, EC 2.7.1.11
   beta-D-Fructose 6-phosphate + ATP => ADP + beta-D-Fructose 1,6-bisphosphate  (cytoplasmic)
   Genes: pfkA or fruB or lacC

3. beta-D-Fructose1,6-bisphosphate<=>Glyceronephosphate+D-Glyceraldehyde3-phosphate, EC 4.1.2.13
   beta-D-Fructose 1,6-bisphosphate <=> D-Glyceraldehyde 3-phosphate + Glycerone phosphate  (cytoplasmic)
   Genes: fba

4. D-Glyceraldehyde3-phosphate<=>Glyceronephosphate, EC 5.3.1.1
   D-Glyceraldehyde 3-phosphate <=> Glycerone phosphate  (cytoplasmic)
   Genes: tpiA

5. D-Mannitol1-phosphate+NAD+<=>beta-D-Fructose6-phosphate+NADH+H+, EC 1.1.1.17
   D-Mannitol 1-phosphate + NAD+ <=> NADH + H+ + beta-D-Fructose 6-phosphate  (cytoplasmic)
   Genes: mtlD

6. ATP+beta-D-Fructose=>ADP+beta-D-Fructose6-phosphate, EC 2.7.1.1, 2.7.1.4
   beta-D-Fructose + ATP => beta-D-Fructose 6-phosphate + ADP  (cytoplasmic)
   Genes: scrK